Glycerophospholipid metabolism in Pseudomonas aeruginosa PAO1
Subsystem of reference_database_500 (csiro/PLUM), a genome-scale metabolic model of Pseudomonas aeruginosa PAO1. It holds 5 reactions.
The model file names no subsystems; reactions are grouped by the subsystem or pathway that their identifiers have in BiGG, VMH, KEGG or MetaCyc, so a group may be only a fragment of its pathway.

- CDP-1,2-dihexadec-9-enoylglycerol + L-Serine => Phosphatidylserine (dihexadec-9-enoyl, n-C16:1) + CMP + H+ in the cytosol. Phosphatidylserine syntase (n-C16:1) (EC 2.7.8.8), no gene assigned.
- Phosphatidylinositol (homo sapiens, C18:2, C18:1) + ATP => 1-Phosphatidyl-1D-myo-inositol 4-phosphate (homo sapiens, C18:2, C18:1) + ADP + H+ in the cytosol. Phosphatidylinositol 4-kinase (C18:2,C18 1), no gene assigned.
- CDPcholine C14H25N4O11P2 + Diacylglycerol (homo sapiens, C18:2, C18:1) => Phosphatidylcholine (homo sapiens, C18:2, C18:1) + CMP + H+ in the cytosol. Choline phosphotransferase (C18:2, C18:1), no gene assigned.
- 4 NADPH + O2 + Phosphatidylglycerol (1-(11Z)-octadecenoyl,2-hexadecanoyl, 18:1(11Z)/16:0) + Oxidized ferredoxin => 4 NADP+ + Phosphatidylglycerol (1-(11Z)-octadecenoyl,2-(3E)-hexadecenoyl, 18:1(11Z)/16:1(3E)) + Reduced ferredoxin + 2 H2O in the chloroplast. Phosphatidylglycerol palmitate-delta3t-desaturase (18:1(11Z)/16:1(3E)), no gene assigned.
- Phosphatidylethanolamine (homo sapiens) + H2O => R total 2 position + 1-Didecanoylglycerophosphoethanolamine (C12:0 Pe) + H+ in the cytosol. Formation of 1-Didecanoylglycerophosphoethanolamine (C12:0 Pe) by Phospholipase A2, no gene assigned.